Aminoacyl-tRNA biosynthesis in Rhodopseudomonas palustris (strain TIE-1)
Subsystem of Path2Models BMID000000140819, a genome-scale metabolic model of Rhodopseudomonas palustris (strain TIE-1). It holds 26 reactions and 55 genes.
The model assigns no subsystems; reactions are grouped by the KEGG pathway of their KEGG reaction, so a group may be only a fragment of its pathway. Arrows are two-way because the pipeline did not curate directions.

1. 10-Formyltetrahydrofolate:L-methionyl-tRNA N-formyltransferase, EC 2.1.2.9
   (6S)-5,6,7,8-tetrahydrofolate + N-formylmethionyl-tRNA(fMet) <=> 10-formyltetrahydrofolate(2-) + Met-tRNA(Met)  (intracellular)
   Genes: Rpal_0626

2. L-Methionine:tRNAMet ligase (AMP-forming), EC 6.1.1.10
   H(+) + diphosphate(3-) + AMP + Met-tRNA(Met) <=> ATP + L-methionine zwitterion + tRNA(Met)  (intracellular)
   Genes: Rpal_3116 or MetaCyc_GHPC_3146_MONOMER

3. L-Cysteine:tRNA(Cys) ligase (AMP-forming), EC 6.1.1.16
   H(+) + ATP + L-cysteine zwitterion + tRNA(Cys) <=> diphosphate(3-) + AMP + L-cysteinyl-tRNA(Cys)  (intracellular)
   Genes: Rpal_2208 or MetaCyc_GHPC_2226_MONOMER

4. L-glutamate:tRNA(Glu) ligase (AMP-forming), EC 6.1.1.17, 6.1.1.24
   ATP + L-glutamate + tRNA(Glu) <=> diphosphate(3-) + AMP + L-glutamyl-tRNA(Glu)  (intracellular)
   Genes: Rpal_3252 or MetaCyc_GHPC_3281_MONOMER

5. Glu-tRNA(Gln):L-glutamine amido-ligase(ADP-forming), EC 6.3.5.7
   H2O + ATP + L-glutamine zwitterion + L-glutamyl-tRNA(Glu) <=> 2 H(+) + ADP + L-glutamate + Gln-tRNA(Gln) + phosphate  (intracellular)
   Genes: Rpal_0827 or Rpal_1654 or Rpal_1980 or Rpal_3514 or Rpal_3517 or Rpal_3521 or Rpal_3929 or MetaCyc_GHPC_3547_MONOMER or MetaCyc_GHPC_3550_MONOMER or MetaCyc_GHPC_3554_MONOMER

6. L-Glutamine:tRNA(Gln) ligase (AMP-forming), EC 6.1.1.18
   H(+) + diphosphate(3-) + AMP + Gln-tRNA(Gln) <=> ATP + L-glutamine zwitterion + tRNA(Gln)  (intracellular)
   Genes: Rpal_3251 or MetaCyc_GHPC_3280_MONOMER

7. Asp-tRNA(Asn):L-glutamine amido-ligase (ADP-forming), EC 6.3.5.6
   H2O + ATP + L-glutamine zwitterion + L-aspartyl-tRNA(Asn) <=> 2 H(+) + ADP + L-glutamate + Asn-tRNA(Asn) + phosphate  (intracellular)
   Genes: Rpal_0827 or Rpal_1654 or Rpal_1980 or Rpal_3514 or Rpal_3517 or Rpal_3521 or Rpal_3929 or MetaCyc_GHPC_3547_MONOMER

8. L-Asparagine:tRNA(Asn) ligase (AMP-forming), EC 6.1.1.22
   H(+) + diphosphate(3-) + AMP + Asn-tRNA(Asn) <=> L-asparagine zwitterion + ATP + tRNA(Asn)  (intracellular)

9. L-Aspartate:tRNAAsp ligase (AMP-forming), EC 6.1.1.-, 6.1.1.23
   ATP + L-aspartate(1-) + tRNA(Asn) <=> diphosphate(3-) + AMP + L-aspartyl-tRNA(Asn)  (intracellular)

10. L-Aspartate:tRNA(Asp) ligase (AMP-forming), EC 6.1.1.12, 6.1.1.23
   ATP + L-aspartate(1-) + tRNA(Asp) <=> diphosphate(3-) + AMP + L-aspartyl-tRNA(Asn)  (intracellular)
   Genes: Rpal_3453 or MetaCyc_GHPC_3486_MONOMER

11. L-Isoleucine:tRNA(Ile) ligase (AMP-forming), EC 6.1.1.5
   H(+) + diphosphate(3-) + AMP + L-isoleucyl-tRNA(Ile) <=> L-isoleucine zwitterion + ATP + tRNA(Ile)  (intracellular)
   Genes: Rpal_4861 or MetaCyc_GHPC_4906_MONOMER

12. L-Histidine:tRNA(His) ligase (AMP-forming), EC 6.1.1.21
   H(+) + diphosphate(3-) + AMP + L-histidyl-tRNA(His) <=> L-histidine zwitterion + ATP + tRNA(His)  (intracellular)
   Genes: Rpal_1369 or MetaCyc_GHPC_1384_MONOMER

13. L-Phenylalanine:tRNA(Ala) ligase (AMP-forming), EC 6.1.1.20
   H(+) + diphosphate(3-) + AMP + L-phenylalanyl-tRNA(Phe) <=> ATP + tRNA(Phe) + L-phenylalanine  (intracellular)
   Genes: Rpal_0036 or Rpal_0038 or MetaCyc_GHPC_38_MONOMER or MetaCyc_GHPC_36_MONOMER

14. L-Arginine:tRNA(Arg) ligase (AMP-forming), EC 6.1.1.19
   2 H(+) + diphosphate(3-) + AMP + Arg-tRNA(Arg) <=> ATP + L-argininium(1+) + tRNA(Arg)  (intracellular)
   Genes: Rpal_3194 or MetaCyc_GHPC_3223_MONOMER

15. glycine:tRNA(Gly) ligase (AMP-forming), EC 6.1.1.14
   H(+) + diphosphate(3-) + AMP + glycyl-tRNA(Gly) <=> glycine + ATP + tRNA(Gly)  (intracellular)
   Genes: Rpal_1237 or Rpal_1239 or MetaCyc_GHPC_1251_MONOMER or MetaCyc_GHPC_1253_MONOMER

16. L-Serine:tRNA(Ser) ligase (AMP-forming), EC 6.1.1.11
   H(+) + diphosphate(3-) + AMP + L-seryl-tRNA(Ser) <=> ATP + L-serine + tRNA(Ser)  (intracellular)
   Genes: Rpal_3185 or MetaCyc_GHPC_3214_MONOMER

17. L-serine:tRNASec ligase (AMP-forming), EC 6.1.1.11
   H(+) + ATP + L-serine + tRNA(Sec) <=> diphosphate(3-) + AMP + L-seryl-tRNA(Sec)  (intracellular)
   Genes: Rpal_3185 or MetaCyc_GHPC_3214_MONOMER

18. L-Valine:tRNAVal ligase (AMP-forming), EC 6.1.1.9
   H(+) + diphosphate(3-) + AMP + L-valyl-tRNA(Val) <=> L-valine zwitterion + ATP + tRNA(Val)  (intracellular)
   Genes: Rpal_2853 or MetaCyc_GHPC_2881_MONOMER or MetaCyc_GHPC_5000_MONOMER

19. L-Alanine:tRNA(Ala) ligase (AMP-forming), EC 6.1.1.7
   H(+) + diphosphate(3-) + AMP + Ala-tRNA(Ala) <=> ATP + L-alanine zwitterion + tRNA(Ala)  (intracellular)
   Genes: Rpal_4372 or MetaCyc_GHPC_4415_MONOMER

20. L-Lysine:tRNALys ligase (AMP-forming), EC 6.1.1.6
   H(+) + ATP + L-lysinium(1+) + MNXM95609 <=> diphosphate(3-) + AMP + L-lysyl-tRNA(Lys)  (intracellular)
   Genes: Rpal_2793 or Rpal_5166 or MetaCyc_GHPC_5225_MONOMER

21. L-Leucine:tRNA(Leu) ligase (AMP-forming), EC 6.1.1.4
   H(+) + diphosphate(3-) + AMP + Leu-tRNA(Leu) <=> L-leucine zwitterion + ATP + tRNA(Leu)  (intracellular)
   Genes: Rpal_0290 or MetaCyc_GHPC_294_MONOMER

22. L-Threonine:tRNA(Thr) ligase (AMP-forming), EC 6.1.1.3
   H(+) + diphosphate(3-) + AMP + L-threonyl-tRNA(Thr) <=> L-threonine zwitterion + ATP + tRNA(Thr)  (intracellular)
   Genes: Rpal_3886 or MetaCyc_GHPC_3925_MONOMER

23. L-Tryptophan -tRNA(Trp) ligase (AMP-forming), EC 6.1.1.2
   H(+) + diphosphate(3-) + AMP + L-tryptophyl-tRNA(Trp) <=> ATP + tRNA(Trp) + L-tryptophan zwitterion  (intracellular)
   Genes: Rpal_0459 or MetaCyc_GHPC_465_MONOMER

24. L-Tyrosine:tRNA(Tyr) ligase (AMP-forming), EC 6.1.1.1
   H(+) + diphosphate(3-) + AMP + L-tyrosyl-tRNA(Tyr) <=> ATP + L-tyrosine zwitterion + tRNA(Tyr)  (intracellular)
   Genes: Rpal_2738 or MetaCyc_GHPC_2761_MONOMER

25. L-proline:tRNA(Pro) ligase (AMP-forming), EC 6.1.1.15
   H(+) + diphosphate(3-) + AMP + L-prolyl-tRNA(Pro) <=> L-proline + ATP + tRNA(Pro)  (intracellular)
   Genes: Rpal_3276 or MetaCyc_GHPC_3305_MONOMER

26. L-Glutamate:tRNA(Gln) ligase (AMP-forming), EC 6.1.1.24
   H(+) + ATP + tRNA(Gln) + L-glutamate <=> diphosphate(3-) + AMP + L-glutamyl-tRNA(Glu)  (intracellular)
   Genes: MetaCyc_GHPC_3281_MONOMER